Sulfur metabolism in Helicobacter pylori Hp M4
Subsystem of AGORA2 Helicobacter pylori Hp M4, a genome-scale metabolic model of Helicobacter pylori Hp M4, version 2.01. It holds 5 reactions and 7 genes.
Reactions are grouped by the subsystem they have in other AGORA2 strains.

1. S-Alkyl-L-cysteine S-oxide alkyl-sulfenate-lyase
   S-Alkyl-L-cysteine S-oxide <=> 2-aminoacrylic acid + Alkyl sulfenate  (cytoplasm)
   Genes: WP_001242871.1

2. thiol-containing-reductant:hydroperoxide oxidoreductase
   2 Aryl thiol + Hydroperoxide <=> Water + alcohol + Oxidized thiol-containing reductant (R-S-S-R)  (cytoplasm)
   Genes: WP_000412982.1

3. 2-mercaptoethanesulfonate,acetoacetate:NADP+ oxidoreductase
   Acetoacetate + Coenzyme M + Nicotinamide adenine dinucleotide phosphate <=> Carbon dioxide + Nicotinamide adenine dinucleotide phosphate - reduced + 2-(2-Oxopropylthio)ethanesulfonate  (cytoplasm)
   Genes: WP_000564385.1

4. Thioredoxin reductase (EC 1.8.1.9)
   proton + Nicotinamide adenine dinucleotide phosphate - reduced + Oxidized thioredoxin <=> Nicotinamide adenine dinucleotide phosphate + Reduced thioredoxin  (cytoplasm)
   Genes: DV52_RS05325

5. Thiosulfate thiol sulfurtransferase
   2 Reduced glutathione + thiosulfate(2-) <=> Oxidized glutathione + Hydrogen sulfide + Sulfite  (cytoplasm)
   Genes: WP_001147597.1 or DV52_RS01975 or DV52_RS04620

Genes: WP_001242871.1, WP_000412982.1, WP_000564385.1, DV52_RS05325, WP_001147597.1, DV52_RS01975, DV52_RS04620